Glutamate metabolism in Escherichia coli (genome 562.13755)
Subsystem of BiGGr 562_13755, a genome-scale metabolic model of Escherichia coli (genome 562.13755). It holds 4 reactions and 6 genes.
The model file names no subsystems; reactions are grouped by the subsystem or pathway that their identifiers have in BiGG, VMH, KEGG or MetaCyc, so a group may be only a fragment of its pathway.

- L-glutamine + H2O => L-glutamate(1-) + ammonium in the periplasm. glutaminase (EC 1.4.1.13, 1.4.7.1, 3.5.1.2), encoded by LKEBDBAN_02360.
- L-glutamate(1-) + hydron => gamma-aminobutyric acid + CO2 in the cytosol. Glutamate Decarboxylase (EC 4.1.1.15), encoded by LKEBDBAN_02923 or LKEBDBAN_00849.
- 2-oxoglutarate(2-) + L-glutamine + hydron + NADPH(4-) => 2 L-glutamate(1-) + NADP(3-) in the cytosol. glutamate synthase (NADPH) (EC 1.4.1.13), encoded by LKEBDBAN_02633 and LKEBDBAN_02632.
- ATP(4-) + L-glutamate(1-) + ammonium => ADP(3-) + L-glutamine + hydron + phosphate in the cytosol. glutamine synthetase (EC 6.3.1.2), encoded by LKEBDBAN_03312.